One subsystem of AGORA2 Enterococcus faecalis TX1346, a genome-scale metabolic model of Enterococcus faecalis TX1346, version 2.01: 24 reactions and 34 genes.

- 5-Dehydro-D-gluconate + H+ + NADPH <-> D-gluconate + NADP+ in the cytosol. 5-dehydro-D-gluconate reductase (EC 1.1.1.69), encoded by WP_002362994.1.
- ATP + D-gluconate -> 6-Phospho-D-gluconate + ADP + H+ in the cytosol. gluconokinase (EC 2.7.1.12), encoded by HMPREF9519_RS13595 or HMPREF9519_RS13595.
- 6-Phospho-D-gluconate -> 2-Dehydro-3-deoxy-D-gluconate 6-phosphate + H2O in the cytosol. 6-phosphogluconate dehydratase (EC 4.2.1.12), no gene assigned.
- 2-Dehydro-3-deoxy-D-gluconate 6-phosphate -> Glyceraldehyde 3-phosphate + Pyruvate in the cytosol. 2-dehydro-3-deoxy-phosphogluconate aldolase (EC 4.1.2.14), no gene assigned.
- 2-deoxy-D-ribose 5-phosphate(2-) <-> Acetaldehyde + Glyceraldehyde 3-phosphate in the cytosol. 2-Deoxy-D-ribose-5-phosphate acetaldehyde-lyase (EC 4.1.2.4), encoded by HMPREF9519_RS14830.
- alpha-D-Ribose 5-phosphate + D-xylulose 5-phosphate(2-) <-> Glyceraldehyde 3-phosphate + Sedoheptulose 7-phosphate in the cytosol. Transketolase (EC 2.2.1.1), encoded by 749516.3.2560_42.peg.
- D-Erythrose 4-phosphate + D-xylulose 5-phosphate(2-) <-> D-Fructose 6-phosphate + Glyceraldehyde 3-phosphate in the cytosol. Transketolase (EC 2.2.1.1), encoded by 749516.3.2560_42.peg.
- ATP + Sedoheptulose 7-phosphate -> ADP + H+ + Sedoheptulose 1,7-bisphosphate in the cytosol. ATPSedoheptulose 7-phosphate 1-phosphotransferase (EC 2.7.1.11), encoded by HMPREF9519_RS11450 or HMPREF9519_RS16895.
- Sedoheptulose 1,7-bisphosphate <-> Dihydroxyacetone phosphate + D-Erythrose 4-phosphate in the cytosol. Sedoheptulose 1,7-bisphosphate D-glyceraldehyde-3-phosphate-lyase (EC 4.1.2.13), encoded by HMPREF9519_RS05150.
- 6-Phospho-D-gluconate + NADP+ -> CO2 + NADPH + D-ribulose 5-phosphate(2-) in the cytosol. Phosphogluconate Dehydrogenase (EC 1.1.1.351, 1.1.1.44), encoded by 749516.3.1592_18.peg or 749516.3.1943_18.peg.
- D-ribulose 5-phosphate(2-) <-> D-xylulose 5-phosphate(2-) in the cytosol. Ribulose 5-Phosphate 3-Epimerase (EC 5.1.3.1), encoded by (HMPREF9519_RS13145 or HMPREF9519_RS16665 or WP_002354925.1) or (HMPREF9519_RS12810 or WP_002356893.1).
- alpha-D-Ribose 5-phosphate <-> D-ribulose 5-phosphate(2-) in the cytosol. Ribose-5-Phosphate Isomerase (EC 5.3.1.6), encoded by HMPREF9519_RS14745 or WP_002363468.1.
- ATP + 2-deoxy-D-ribose -> 2-deoxy-D-ribose 5-phosphate(2-) + ADP + H+ in the cytosol. Deoxyribokinase (EC 2.7.1.15), encoded by WP_010823213.1 or HMPREF9519_RS04405.
- 2-Deoxy-D-ribose 1-phosphate <-> 2-deoxy-D-ribose 5-phosphate(2-) in the cytosol. 2-Deoxy-D-Ribose 1-Phosphate 1, 5-Phosphomutase Ec:5.4.2.7, encoded by WP_002387505.1 or HMPREF9519_RS14795.
- D-Glucose 6-phosphate + NADP+ -> 6-phospho-D-glucono-1,5-lactone + H+ + NADPH in the cytosol. glucose 6-phosphate dehydrogenase, encoded by HMPREF9519_RS11650 or WP_002355906.1.
- 6-phospho-D-glucono-1,5-lactone + H2O -> 6-Phospho-D-gluconate + H+ in the cytosol. 6-Phosphogluconolactonase (EC 3.1.1.31), encoded by 749516.3.659_32.peg.
- D-glucose [extracellular space] + H2O [extracellular space] + Ubiquinone-8 [cytosol] -> D-gluconate [extracellular space] + H+ [extracellular space] + Ubiquinol-8 [cytosol]. Glucose dehydrogenase (ubiquinone-8 as acceptor), no gene assigned.
- beta D-glucose + NAD+ <-> Gluconolactone + H+ + NADH in the cytosol. beta-D-Glucose:NAD+ 1-oxoreductase (EC 1.1.1.47), encoded by 749516.3.752_16.peg.
- beta D-glucose + NADP+ <-> Gluconolactone + H+ + NADPH in the cytosol. beta-D-Glucose:NADP+ 1-oxoreductase (EC 1.1.1.47), encoded by 749516.3.752_16.peg.
- Sedoheptulose + ATP <-> Sedoheptulose 1-phosphate + ADP + H+ in the cytosol. ATP:Sedoheptulose 1-Phosphotransferase (EC 2.7.1.3), encoded by HMPREF9519_RS14860.
- alpha-D-Ribose 1-phosphate <-> alpha-D-Ribose 5-phosphate in the cytosol. Phosphopentomutase (EC 5.4.2.-, 5.4.2.2, 5.4.2.7), encoded by (WP_002387505.1 or HMPREF9519_RS14795) or (WP_002395988.1 or WP_002355844.1 or HMPREF9519_RS11010 or HMPREF9519_RS13325).
- ATP + alpha-D-Ribose 5-phosphate <-> AMP + H+ + 5-Phospho-alpha-D-ribose 1-diphosphate in the cytosol. Phosphoribosylpyrophosphate Synthetase (EC 2.7.6.1), encoded by HMPREF9519_RS13330 or HMPREF9519_RS11940 or WP_002381060.1.
- ATP + D-ribose -> ADP + H+ + alpha-D-Ribose 5-phosphate in the cytosol. Ribokinase (EC 2.7.1.15), encoded by WP_010823213.1 or HMPREF9519_RS04405.
- ATP + D-ribulose -> ADP + H+ + D-ribulose 5-phosphate(2-) in the cytosol. D-Ribulokinase (EC 2.7.1.47), encoded by WP_002395638.1 or HMPREF9519_RS10590.

Genes: WP_002362994.1, WP_010823213.1, HMPREF9519_RS04405, HMPREF9519_RS14830, HMPREF9519_RS05150, HMPREF9519_RS11650, WP_002355906.1, 749516.3.1592_18.peg, 749516.3.1943_18.peg, HMPREF9519_RS13595, 749516.3.752_16.peg, HMPREF9519_RS14860, HMPREF9519_RS11450, HMPREF9519_RS16895, 749516.3.659_32.peg, WP_002387505.1, HMPREF9519_RS14795, WP_002395988.1, WP_002355844.1, HMPREF9519_RS11010, HMPREF9519_RS13325, HMPREF9519_RS13330, HMPREF9519_RS11940, WP_002381060.1, WP_002395638.1, HMPREF9519_RS10590, HMPREF9519_RS13145, HMPREF9519_RS16665, WP_002354925.1, HMPREF9519_RS12810, WP_002356893.1, HMPREF9519_RS14745, WP_002363468.1, 749516.3.2560_42.peg

Subsystem: Pentose phosphate pathway